L_lactis_NZ9000 (DriesClose/Validation-PaRMMoSaHN): pyruvate fermentation to acetate VIII
Organism: an organism or community that the file does not name
3 reactions and 6 genes.

- H+ + Pyruvate + TPP -> CO2 + 2-Hydroxyethyl-ThPP in the cytosol. pyruvate:thiamin diphosphate acetaldehydetransferase (decarboxylating) (EC 2.2.1.6, 4.1.3.18), encoded by KDHFCO_00395 and (KDHFCO_00400 or KDHFCO_06685) and (KDHFCO_06690 or KDHFCO_06850 or KDHFCO_12040). KEGG R00014; MetaNetX MNXR102428.
- H2O + NADP + Acetaldehyde -> 2 H+ + NADPH + Acetate in the cytosol. Acetaldehyde:NADP+ oxidoreductase (EC 1.2.1.4), no gene assigned. KEGG R00711; MetaNetX MNXR95750.
- H2O + NADP + 6-Oxohexanoate <-> 2 H+ + NADPH + Adipate in the cytosol. 6-Oxohexanoate:NADP oxidoreductase (EC 1.2.1.4), no gene assigned. KEGG R05099; MetaNetX MNXR109317.

Genes: KDHFCO_00395, KDHFCO_00400, KDHFCO_06685, KDHFCO_06690, KDHFCO_06850, KDHFCO_12040